Organism: Homo sapiens
Category: Metabolic

## Reactions and transport
1. NADH + Dihydroxyacetone phosphate + Hydrogen Ion => NAD + Glycerol 3-phosphate; catalyst: Glycerol-3-phosphate dehydrogenase [NAD(+)], cytoplasmic (GPD1)
2. Gondoyl-CoA + Glycerol 3-phosphate => Coenzyme A + LPA(20:1(11Z)/0:0); catalyst: Glycerol-3-phosphate acyltransferase 1, mitochondrial (GPAM)
3. LPA(20:1(11Z)/0:0) + Arachidonyl-CoA => Coenzyme A + PA(20:1(11Z)/20:4(5Z,8Z,11Z,14Z)); catalyst: 1-acyl-sn-glycerol-3-phosphate acyltransferase alpha (AGPAT1)
4. Water + PA(20:1(11Z)/20:4(5Z,8Z,11Z,14Z)) => DG(20:1(11Z)/20:4(5Z,8Z,11Z,14Z)/0:0) + Phosphate; catalyst: Phosphatidate phosphatase LPIN1 (LPIN1)
5. DG(20:1(11Z)/20:4(5Z,8Z,11Z,14Z)/0:0) + Docosahexaenoyl-CoA => TG(20:1(11Z)/20:4(5Z,8Z,11Z,14Z)/22:6(4Z,7Z,10Z,13Z,16Z,19Z)) + Coenzyme A; catalyst: Diacylglycerol O-acyltransferase 1 (DGAT1)

## Linked pathways
Glycolysis via Dihydroxyacetone phosphate

## Proteins
Glycerol-3-phosphate acyltransferase 1, mitochondrial (GPAM, Q9HCL2); Glycerol-3-phosphate dehydrogenase [NAD(+)], cytoplasmic (GPD1, P21695); 1-acyl-sn-glycerol-3-phosphate acyltransferase alpha (AGPAT1, Q99943); Diacylglycerol O-acyltransferase 1 (DGAT1, O75907); Phosphatidate phosphatase LPIN1 (LPIN1, Q14693)

## Metabolites
Arachidonyl-CoA; Coenzyme A; DG(20:1(11Z)/20:4(5Z,8Z,11Z,14Z)/0:0); Dihydroxyacetone phosphate; Docosahexaenoyl-CoA; Glycerol 3-phosphate; Gondoyl-CoA; Hydrogen Ion; LPA(20:1(11Z)/0:0); NAD; NADH; PA(20:1(11Z)/20:4(5Z,8Z,11Z,14Z)); Phosphate; TG(20:1(11Z)/20:4(5Z,8Z,11Z,14Z)/22:6(4Z,7Z,10Z,13Z,16Z,19Z)); Water

## Summary
A triglyceride (TG, triacylglycerol, TAG, or triacylglyceride) is an ester derived from glycerol and three fatty acids. Triglycerides are the main constituents of body fat in humans and other animals, as well as vegetable fat. They are also present in the blood to enable the bidirectional transference of adipose fat and blood glucose from the liver, and are a major component of human skin oils. (Wikipedia) De novo biosynthesis of triglycerides is also known as the phosphatidic acid pathway, and it is mainly associated with the liver and adipose tissue. All membrane-localized enzymes are coloured dark green in the image. First, dihydroxyacetone phosphate (or glycerone phosphate) from glycolysis is used by the cytosolic enzyme glycerol-3-phosphate dehydrogenase [NAD(+)] to synthesize sn-glycerol 3-phosphate. Second, the mitochondrial outer membrane enzyme glycerol-3-phosphate acyltransferase esterifies an acyl-group to the sn-1 position of sn-glycerol 3-phosphate to form 1-acyl-sn-glycerol 3-phosphate (lysophosphatidic acid or LPA). The next three steps are localized to the endoplasmic reticulum membrane. The enzyme 1-acyl-sn-glycerol-3-phosphate acyltransferase converts LPA into phosphatidic acid (1,2-diacyl-sn-glycerol 3-phosphate) by esterifying an acyl-group to the sn-2 position of the glycerol backbone. Next, magnesium-dependent phosphatidate phosphatase catalyzes the conversion of phosphatidic acid into diacylglycerol. Last, the enzyme diacylglycerol O-acyltransferase synthesizes triacylglycerol from diacylglycerol and a fatty acyl-CoA.

## References
PMID 18238778, PMID 21873652, PMID 16214399, PMID 8944226, PMID 24549054, PMID 7772607, PMID 14702039, PMID 17974005

Pathway: De Novo Triacylglycerol Biosynthesis TG(20:1(11Z)/20:4(5Z,8Z,11Z,14Z)/22:6(4Z,7Z,10Z,13Z,16Z,19Z)) (SMP0022849, PW023724)